Path2Models BMID000000142761: Phenylalanine metabolism
Organism: Streptococcus pyogenes MGAS1882
2 reactions and 2 genes.
The model assigns no subsystems; reactions are grouped by the KEGG pathway of their KEGG reaction, so a group may be only a fragment of its pathway. Arrows are two-way because the pipeline did not curate directions.

- H(+) + NADH(2-) + acetyl-CoA(4-) <=> CoA + acetaldehyde + NAD(+) in the intracellular. acetaldehyde:NAD+ oxidoreductase (CoA-acetylating) (EC 1.2.1.10), encoded by MGAS1882_0060. KEGG R00228.
- H(+) + H2O + 2-phenylacetamide <=> H(+) + NH4(+) + phenylacetate in the intracellular. 2-phenylacetamide amidohydrolase (EC 3.5.1.4), encoded by MGAS1882_0726. KEGG R02540.